ec042 (PaulineGHG/aucomana): CMP-3-deoxy-D-manno-octulosonate biosynthesis
Organism: an organism or community that the file does not name
5 reactions and 7 genes.

1. D-arabinose 5-phosphate isomerase
   aldehydo-D-arabinose 5-phosphate <=> D-ribulose 5-phosphate  (cytosol)
   Genes: (EC042_2901) or (EC042_3487)

2. RXN-16804
   aldehydo-D-arabinose 5-phosphate <=> D-arabinofuranose 5-phosphate  (cytosol)

3. 2-dehydro-3-deoxyphosphooctonate aldolase
   D-arabinofuranose 5-phosphate + phosphoenolpyruvate + H2O => 3-deoxy-D-manno-octulosonate 8-phosphate + phosphate  (cytosol)
   Genes: (EC042_1272) or (EC042_2017)

4. 3-deoxy-d-manno-octulosonate 8-phosphate phosphatase
   3-deoxy-D-manno-octulosonate 8-phosphate + H2O => 3-deoxy-α-D-manno-2-octulosonate + phosphate  (cytosol)
   Genes: EC042_3488

5. 3-deoxy-manno-octulosonate cytidylyltransferase
   3-deoxy-α-D-manno-2-octulosonate + CTP => CMP-3-deoxy-β-D-manno-octulosonate + diphosphate  (cytosol)
   Genes: (EC042_1008) or (EC042_3233)

Genes: EC042_1008, EC042_3233, EC042_2901, EC042_3487, EC042_3488, EC042_1272, EC042_2017